One subsystem of Lactobacillus casei strain DPC6800 (Tjmoutinho/Lactobacillus), a genome-scale metabolic model of Lacticaseibacillus casei: 11 reactions and 7 genes.
The model file names no subsystems; reactions are grouped by the subsystem or pathway that their identifiers have in BiGG, VMH, KEGG or MetaCyc, so a group may be only a fragment of its pathway.

1. CoA:apo-[acyl-carrier-protein] pantetheinephosphotransferase, EC 2.7.8.-, 2.7.8.7
   CoA + apo-ACP <=> Adenosine 3-5-bisphosphate + ACP  (cytosol)
   Genes: 1582__SBML_DOT/SBML_DOT__peg_._3413

2. ATP:pantothenate 4'-phosphotransferase, EC 2.7.1.33
   ATP + PAN <=> ADP + H+ + 4-phosphopantothenate  (cytosol)
   Genes: 1582__SBML_DOT/SBML_DOT__peg_._3004 or 1582__SBML_DOT/SBML_DOT__peg_._3004

3. (R)-4'-Phosphopantothenate:L-cysteine ligase, EC 6.3.2.5
   CTP + L-Cysteine + 4-phosphopantothenate => PPi + CMP + 2 H+ + (R)-4'-Phosphopantothenoyl-L-cysteine  (cytosol)
   Genes: 1582__SBML_DOT/SBML_DOT__peg_._2700

4. ATP:pantothenate 4'-phosphotransferase, EC 2.7.1.33
   ATP + N-Pantothenoylcysteine <=> ADP + H+ + (R)-4'-Phosphopantothenoyl-L-cysteine  (cytosol)
   Genes: 1582__SBML_DOT/SBML_DOT__peg_._3004

5. N-[(R)-4'-Phosphopantothenoyl]-L-cysteine carboxy-lyase, EC 4.1.1.36
   H+ + (R)-4'-Phosphopantothenoyl-L-cysteine => CO2 + Phosphopantetheine  (cytosol)
   Genes: 1582__SBML_DOT/SBML_DOT__peg_._2700 and 1582__SBML_DOT/SBML_DOT__peg_._2700

6. ATP:pantetheine-4'-phosphate adenylyltransferase, EC 2.7.7.3
   ATP + Phosphopantetheine <=> PPi + Dephospho-CoA  (cytosol)
   Genes: 1582__SBML_DOT/SBML_DOT__peg_._2385

7. ATP:dephospho-CoA 3'-phosphotransferase, EC 2.7.1.24
   ATP + Dephospho-CoA => ADP + CoA + H+  (cytosol)
   Genes: 1582__SBML_DOT/SBML_DOT__peg_._2784

8. ATP:pantothenate 4'-phosphotransferase, EC 2.7.1.33, 2.7.1.34
   ATP + Pantetheine <=> ADP + H+ + Phosphopantetheine  (cytosol)
   Genes: 1582__SBML_DOT/SBML_DOT__peg_._3004

9. (R)-4'-Phosphopantothenate:L-cysteine ligase, EC 6.3.2.5, 6.3.2.51
   ATP + L-Cysteine + 4-phosphopantothenate => PPi + AMP + 2 H+ + (R)-4'-Phosphopantothenoyl-L-cysteine  (cytosol)
   Genes: 1582__SBML_DOT/SBML_DOT__peg_._2700

10. (R)-Pantoate:NADP+ 2-oxidoreductase, EC 1.1.1.169
   NADP + Pantoate <=> NADPH + H+ + 2-Dehydropantoate  (cytosol)
   Genes: 1582__SBML_DOT/SBML_DOT__peg_._2507 or 1582__SBML_DOT/SBML_DOT__peg_._2507

11. 5,10-Methylenetetrahydrofolate:3-methyl-2-oxobutanoate hydroxymethyltransferase, EC 2.1.2.11
   H2O + 3-Methyl-2-oxobutanoate + 5-10-Methylenetetrahydrofolate <=> Tetrahydrofolate + 2-Dehydropantoate  (cytosol)
   Genes: 1582__SBML_DOT/SBML_DOT__peg_._2824

Subsystem: Pantothenate and CoA biosynthesis